Transport in Alkalihalobacillus alcalophilus ATCC 27647 = CGMCC 1.3604
Subsystem of 1218173.9 (emmamglass/ProbioticsAndWomensHealth), a genome-scale metabolic model of Alkalihalobacillus alcalophilus ATCC 27647 = CGMCC 1.3604. It holds 41 reactions.
The model file names no subsystems; reactions are grouped by the subsystem or pathway that their identifiers have in BiGG, VMH, KEGG or MetaCyc, so a group may be only a fragment of its pathway.

1. Cotransport of L-phenylalanine and H+ (rxn40745_c)
   2 H+ [extracellular] + 2 L-Phenylalanine [extracellular] ⇌ 2 L-Phenylalanine [cytosol] + 2 H+ [cytosol]

2. Trans-Rxnbwi-115362.Ce.Maizeexp.Val_Val (rxn05245_c)
   L-Valine [extracellular] ⇌ L-Valine [cytosol]

3. Mg2+-Importing Atpase (rxn08924_c), EC 3.6.3.2, 7.2.2.m
   H2O [extracellular] + Mg [extracellular] + ATP [cytosol] → ADP [cytosol] + Phosphate [cytosol] + H+ [cytosol] + Mg [cytosol]

4. Rxnbwi-115367.Ce (rxn05166_c)
   Co2+ [extracellular] + H2O [extracellular] + ATP [cytosol] ⇌ ADP [cytosol] + Phosphate [cytosol] + H+ [cytosol] + Co2+ [cytosol]

5. TRANS-RXN-227.cm (rxn29083_c)
   Citrulline [extracellular] ⇌ Citrulline [cytosol]

6. deoxycytidine transport via diffusion (extracellular to periplasm) (rxn08317_c)
   Deoxycytidine [extracellular] ⇌ Deoxycytidine [cytosol]

7. Trans-Rxnavi-26433.Ce.Brachyexp.2-Deoxyribose_2-Deoxyribose (rxn29369_c)
   Thyminose [extracellular] ⇌ Thyminose [cytosol]

8. Light_rxn_1 (rxn31584_c)
   2 NADPH [cytosol] + O2 [cytosol] + 14 H+ [cytosol] → 2 H2O [extracellular] + 2 NADP [cytosol] + 12 H+ [extracellular]

9. Potassium uptake (rxn05206_c), EC 1.A.1.-.-
   K+ [extracellular] ⇌ K+ [cytosol]

10. Folate Transport (Plasma Membrane) (rxn29888_c)
   Folate [extracellular] ⇌ Folate [cytosol]

11. Biotin uptake (rxn09693_c)
   BIOT [extracellular] + H+ [extracellular] ⇌ H+ [cytosol] + BIOT [cytosol]

12. calcium (Ca+2) transport via diffusion (extracellular to periplasm) (rxn08186_c)
   Ca2+ [extracellular] ⇌ Ca2+ [cytosol]

13. ATP phosphohydrolase (polar-amino-acid-importing) (rxn18579_c), EC 3.6.3.21
   L-Tyrosine [extracellular] + H2O [extracellular] + ATP [cytosol] → ADP [cytosol] + Phosphate [cytosol] + H+ [cytosol] + L-Tyrosine [cytosol]

14. Pantothenate Reversible Transport Via Proton Symport (rxn05308_c)
   PAN [extracellular] + H+ [extracellular] ⇌ H+ [cytosol] + PAN [cytosol]

15. Vitamin B6 Transport (Plasma Membrane) (rxn13097_c)
   Pyridoxol [extracellular] ⇌ Pyridoxol [cytosol]

16. Cotransport of L-leucine and H+ (rxn46214_c)
   2 H+ [extracellular] + 2 L-Leucine [extracellular] ⇌ 2 H+ [cytosol] + 2 L-Leucine [cytosol]

17. Cotransport of L-methionine and H+ (rxn47471_c)
   2 L-Methionine [extracellular] + 2 H+ [extracellular] ⇌ 2 L-Methionine [cytosol] + 2 H+ [cytosol]

18. Trans-Rxnbwi-115637.Ce.Maizeexp.Trp_Trp (rxn05663_c), EC 2.A.3.1.-
   L-Tryptophan [extracellular] + H+ [extracellular] ⇌ L-Tryptophan [cytosol] + H+ [cytosol]

19. Nicotinamide Transport (rxn10867_c)
   Nicotinamide [extracellular] ⇌ Nicotinamide [cytosol]

20. Abc-Type Manganese Permease Complex (rxn05149_c), EC 3.6.3.35, 3.A.1.15.-, 7.2.2.c
   Mn2+ [extracellular] + H2O [extracellular] + ATP [cytosol] ⇌ Mn2+ [cytosol] + ADP [cytosol] + Phosphate [cytosol] + H+ [cytosol]

21. Trans-Rxnavi-26458.Ce.Brachyexp.Deoxyadenosine_Deoxyadenosine (rxn10939_c)
   Deoxyadenosine [extracellular] ⇌ Deoxyadenosine [cytosol]

22. Chloride/Proton Antiport (rxn08233_c)
   2 Cl- [extracellular] + H+ [extracellular] ⇌ H+ [cytosol] + 2 Cl- [cytosol]

23. Riboflavin permease (rxn05224_c)
   Riboflavin [extracellular] ⇌ Riboflavin [cytosol]

24. Trithionate Reductase (rxn30532_c)
   Trithionate [extracellular] + Ubiquinol-8 [extracellular] ⇌ Sulfite [cytosol] + H2S2O3 [cytosol] + Ubiquinone-8 [cytosol]

25. Thiamine transport via diffusion (extracellular to periplasm) (rxn09300_c)
   Thiamin [extracellular] ⇌ Thiamin [cytosol]

26. Monosaccharide-Transporting Atpase (rxn05549_c), EC 3.6.3.17
   Thyminose [extracellular] + H2O [extracellular] + ATP [cytosol] → ADP [cytosol] + Phosphate [cytosol] + H+ [cytosol] + Thyminose [cytosol]

27. Light_rxn_2 (rxn31585_c)
   3 ADP [cytosol] + 3 Phosphate [extracellular] + 14 H+ [extracellular] ⇌ 3 H2O [cytosol] + 3 ATP [cytosol] + 11 H+ [cytosol]

28. nitrite Reductase (Ubiquinole-8, periplasm) (rxn09018_c)
   H+ [extracellular] + Nitrite [extracellular] + 3 Ubiquinol-8 [extracellular] → 2 H2O [cytosol] + NH3 [cytosol] + 3 Ubiquinone-8 [cytosol]

29. L-Lysine Transport Out Via Proton Antiport Reversible (rxn05305_c)
   L-Lysine [extracellular] + H+ [extracellular] ⇌ L-Lysine [cytosol] + H+ [cytosol]

30. L-threonine  via sodium symport (periplasm) (rxn09306_c)
   L-Threonine [extracellular] + Na+ [extracellular] ⇌ L-Threonine [cytosol] + Na+ [cytosol]

31. Aspartate:Na+ symporter (rxn34357_c)
   L-Aspartate [extracellular] + Na+ [extracellular] ⇌ L-Aspartate [cytosol] + Na+ [cytosol]

32. Cotransport of L-glycine and H+ (rxn42058_c)
   2 Glycine [extracellular] + 2 H+ [extracellular] ⇌ 2 Glycine [cytosol] + 2 H+ [cytosol]

33. Asparagine/Na+ symporter (rxn34491_c)
   L-Asparagine [extracellular] + Na+ [extracellular] ⇌ L-Asparagine [cytosol] + Na+ [cytosol]

34. sodium independent glutamine/arginine exchange (rxn27379_c)
   L-Arginine [extracellular] + L-Glutamine [extracellular] ⇌ L-Arginine [cytosol] + L-Glutamine [cytosol]

35. Cotransport of L-serine and H+ (rxn42988_c)
   2 L-Serine [extracellular] + 2 H+ [extracellular] ⇌ 2 L-Serine [cytosol] + 2 H+ [cytosol]

36. Cotransport of L-alanine and H+ (rxn47859_c)
   2 L-Alanine [extracellular] + 2 H+ [extracellular] ⇌ 2 L-Alanine [cytosol] + 2 H+ [cytosol]

37. L-Isoleucine Transport In Via Sodium Symport (rxn05241_c)
   L-Isoleucine [extracellular] + Na+ [extracellular] ⇌ L-Isoleucine [cytosol] + Na+ [cytosol]

38. glucose 1-dehydrogenase (NADP) extracellular (rxn13834_c)
   NADP [cytosol] + D-Glucose [extracellular] ⇌ NADPH [cytosol] + H+ [cytosol] + Gluconolactone [cytosol]

39. Cotransport of L-cysteine and H+ (rxn47074_c)
   2 H+ [extracellular] + 2 L-Cysteine [extracellular] ⇌ 2 H+ [cytosol] + 2 L-Cysteine [cytosol]

40. - (rxn32502_c)
   L-Glutamate [extracellular] + L-Proline [extracellular] ⇌ L-Glutamate [cytosol] + L-Proline [cytosol]

41. Cotransport of L-histidine and H+ (rxn44825_c)
   2 H+ [extracellular] + 2 L-Histidine [extracellular] ⇌ 2 H+ [cytosol] + 2 L-Histidine [cytosol]